Pentose phosphate pathway in Parasutterella excrementihominis YIT 11859
Subsystem of 762966.3 (emmamglass/ProbioticsAndWomensHealth), a genome-scale metabolic model of Parasutterella excrementihominis YIT 11859. It holds 11 reactions and 13 genes.
The model file names no subsystems; reactions are grouped by the subsystem or pathway that their identifiers have in BiGG, VMH, KEGG or MetaCyc, so a group may be only a fragment of its pathway.
The model names genes by KEGG entries, such as llp:GH975_03455. These are probably homologs, not this organism's own genes.

- 2-keto-3-deoxygluconate + ATP <=> 2-Dehydro-3-deoxy-D-galactonate 6-phosphate + ADP + H+ in the cytosol. ATP:2-dehydro-3-deoxy-D-gluconate 6-phosphotransferase (EC 2.7.1.45), encoded by llp:GH975_03455.
- ribose-5-phosphate <=> D-Ribulose5-phosphate in the cytosol. 5-phosphoribose isomerase (EC 5.3.1.6), encoded by bbay:A4V04_05605 or pcay:FRD00_24375.
- D-Ribulose5-phosphate <=> D-Xylulose5-phosphate in the cytosol. Erythrose-4-Phosphate Epimerase (EC 5.1.3.1), encoded by bub:BW23_1213.
- D-Xylulose5-phosphate + alpha-D-Ribose 5-phosphate <=> Glyceraldehyde3-phosphate + Sedoheptulose7-phosphate in the cytosol. Transketolase (EC 2.2.1.1), encoded by bbay:A4V04_07590.
- Sedoheptulose7-phosphate + Glyceraldehyde3-phosphate <=> D-fructose-6-phosphate + D-Erythrose4-phosphate in the cytosol. Transaldolase (EC 2.2.1.2), encoded by bbay:A4V04_06940.
- D-Xylulose5-phosphate + D-Erythrose4-phosphate <=> Glyceraldehyde3-phosphate + 6-O-phosphonato-beta-D-fructofuranose in the cytosol. D-Fructose 6-phosphate:D-glyceraldehyde-3-phosphate glycolaldehyde transferase (EC 2.2.1.1), encoded by bbay:A4V04_07590.
- deoxyribose-5-phosphate <=> Acetaldehyde + Glyceraldehyde3-phosphate in the cytosol. 2-Deoxy-D-Ribose-5-Phosphate Acetaldehyde-Lyase (D-Glyceraldehyde-3-Phosphate-Forming) (EC 4.1.2.4), encoded by tid:Thein_0176.
- Ribose 1-phosphate <=> alpha-D-Ribose 5-phosphate in the cytosol. Phosphoglucomutase (EC 5.4.2.2, 5.4.2.7), encoded by salx:SALLE_v1c03860 or bbay:A4V04_08715.
- D-Glyceraldehyde + H2O + Oxidizedferredoxin <=> 3 H+ + Glycerate + Reducedferredoxin in the cytosol. glyceraldehyde ferredoxin oxidoreductase (EC 1.2.7.5), encoded by cbac:JI75_08715 or ddt:AAY81_08510.
- Glycerate + ATP <=> 2-Phospho-D-glycerate + ADP + H+ in the cytosol. ATP:(R)-glycerate 2-phosphotransferase (EC 2.7.1.-, 2.7.1.165, 2.7.1.31), encoded by bbay:A4V04_08820.
- ATP + ribose-5-phosphate <=> AMP + H+ + PRPP in the cytosol. 5-phosphoribose pyrophosphorylase (EC 2.7.6.1), encoded by bbay:A4V04_10185.

Genes: bbay:A4V04_06940, llp:GH975_03455, bbay:A4V04_05605, pcay:FRD00_24375, bbay:A4V04_08820, salx:SALLE_v1c03860, bbay:A4V04_08715, tid:Thein_0176, cbac:JI75_08715, ddt:AAY81_08510, bub:BW23_1213, bbay:A4V04_10185, bbay:A4V04_07590